Cardiolipin Biosynthesis CL(8:0/16:0/17:0/19:0) (PW236142)

Organism: Homo sapiens
Category: Metabolic

Description:
Cardiolipin (CL) is an important component of the inner mitochondrial membrane where it constitutes about 20% of the total lipid composition. It is essential for the optimal function of numerous enzymes that are involved in mitochondrial energy metabolism (Wikipedia). Cardiolipin biosynthesis occurs mainly in the mitochondria, but there also exists an alternative synthesis route for CDP-diacylglycerol that takes place in the endoplasmic reticulum. This second route may supplement this pathway. All membrane-localized enzymes are coloured dark green in the image. First, dihydroxyacetone phosphate (or glycerone phosphate) from glycolysis is used by the cytosolic enzyme glycerol-3-phosphate dehydrogenase [NAD(+)] to synthesize sn-glycerol 3-phosphate. Second, the mitochondrial outer membrane enzyme glycerol-3-phosphate acyltransferase esterifies an acyl-group to the sn-1 position of sn-glycerol 3-phosphate to form 1-acyl-sn-glycerol 3-phosphate (lysophosphatidic acid or LPA). Third, the enzyme 1-acyl-sn-glycerol-3-phosphate acyltransferase converts LPA into phosphatidic acid (PA or 1,2-diacyl-sn-glycerol 3-phosphate) by esterifying an acyl-group to the sn-2 position of the glycerol backbone. PA is then transferred to the inner mitochondrial membrane to continue cardiolipin synthesis. Fourth, magnesium-dependent phosphatidate cytidylyltransferase catalyzes the conversion of PA into CDP-diacylglycerol. Fifth, CDP-diacylglycerol--glycerol-3-phosphate 3-phosphatidyltransferase synthesizes phosphatidylglycerophosphate (PGP). Sixth, phosphatidylglycerophosphatase and protein-tyrosine phosphatase dephosphorylates PGP to form phosphatidylglycerol (PG). Last, cardiolipin synthase catalyzes the synthesis of cardiolipin by transferring a phosphatidyl group from a second CDP-diacylglycerol to PG. It requires a divalent metal cation cofactor.

Reactions among these elements:
1. Dihydroxyacetone phosphate + NADH => Glycerol 3-phosphate + NAD; catalyst: Glycerol-3-phosphate dehydrogenase [NAD(+)], cytoplasmic (GPD1)
2. Octanoyl-CoA + Glycerol 3-phosphate => Coenzyme A + LysoPA(8:0/0:0); catalyst: Glycerol-3-phosphate acyltransferase (GPAM)

Proteins:
Glycerol-3-phosphate dehydrogenase [NAD(+)], cytoplasmic (GPD1, P21695); 1-Acyl-sn-glycerol-3-phosphate acyltransferase epsilon (AGPAT5, Q9NUQ2); Phosphatidate cytidylyltransferase 2 (CDS2, O95674); CDP-diacylglycerol--glycerol-3-phosphate 3-phosphatidyltransferase, mitochondrial (PGS1, Q32NB8); Phosphatidylglycerophosphatase and protein-tyrosine phosphatase 1 (PTPMT1, Q8WUK0); Cardiolipin synthase (CRLS1, Q9UJA2); Glycerol-3-phosphate acyltransferase

Genes in the diagram:
GPAM

Metabolites:
Coenzyme A; Cytidine monophosphate; Cytidine triphosphate; Dihydroxyacetone phosphate; Glycerol 3-phosphate; Hydrogen Ion; LysoPA(8:0/0:0); NAD; NADH; Octanoyl-CoA; PA(8:0/16:0); PG(16:0/16:0); Phosphate; Pyrophosphate; Water

References:
PMID 16678169, PMID 21173190, PMID 22409430, PMID 18238778